A KEGG organism pathway
Organism: Cobetia sp. D5 (Prokaryotes > Bacteria > other Gammaproteobacteria > Cobetia)
Projected from a reference pathway through KEGG orthologs, so not all of it need apply to this organism.
Only part of this genome's gene assignments is listed here.

Genes
- dnaK (U0O11_00655): molecular chaperone DnaK [K04043]
- groL (U0O11_13505): chaperonin GroEL [K04077; EC 5.6.1.7]
- htpG (U0O11_04910): molecular chaperone HtpG [K04079]

This pathway is Integrated stress response (ISR) signaling pathway - Cobetia sp. D5.
KEGG pathway cobd04156
Class: Cellular Processes > Cell growth and death
